Pathway: Purine metabolism - Achromobacter xylosoxidans NBRC 15126 = ATCC 27061
KEGG pathway axn00230
Organism: Achromobacter xylosoxidans NBRC 15126 = ATCC 27061 (Prokaryotes > Bacteria > Betaproteobacteria > Achromobacter)
Projected from a reference pathway through KEGG orthologs, so not all of it need apply to this organism.
Only part of this genome's gene assignments is listed here.
Class: Metabolism > Nucleotide metabolism

Adenine ribonucleotide biosynthesis, IMP => ADP,ATP (module M00049, complete in this genome)
Step 1: IMP => N6-(1,2-Dicarboxyethyl)-AMP. GTP + IMP + L-Aspartate <=> GDP + Orthophosphate + N6-(1,2-Dicarboxyethyl)-AMP (R01135, EC 6.3.4.4). Catalysed by adenylosuccinate synthase: AX27061_1995.
Step 2: N6-(1,2-Dicarboxyethyl)-AMP => AMP. N6-(1,2-Dicarboxyethyl)-AMP <=> Fumarate + AMP (R01083, EC 4.3.2.2). Catalysed by adenylosuccinate lyase: AX27061_1805.
Step 3: AMP <=> ADP. ATP + AMP <=> 2 ADP (R00127, EC 2.7.4.3). Catalysed by adenylate kinase: AX27061_3910.
Step 4: ADP <=> ATP. ATP + NDP <=> ADP + Nucleoside triphosphate (R00331, EC 2.7.4.6). Catalysed by nucleoside-diphosphate kinase: AX27061_1981.

Guanine ribonucleotide biosynthesis, IMP => GDP,GTP (module M00050, partly present)
Step 1: IMP => Xanthosine 5'-phosphate. Reaction R01130.
Step 2: Xanthosine 5'-phosphate => GMP. ATP + Xanthosine 5'-phosphate + Ammonia <=> AMP + Diphosphate + GMP (R01230, EC 6.3.5.2). Catalysed by GMP synthase (glutamine-hydrolysing): AX27061_2511, AX27061_2966, AX27061_3459, AX27061_4165. Alternatively: ATP + Xanthosine 5'-phosphate + L-Glutamine + H2O <=> AMP + Diphosphate + GMP + L-Glutamate (R01231, EC 6.3.5.2). Catalysed by GMP synthase (glutamine-hydrolysing): AX27061_2511, AX27061_2966, AX27061_3459, AX27061_4165.
Step 3: GMP <=> GDP. Reaction R00332.
Step 4: GDP <=> GTP. ATP + GDP <=> ADP + GTP (R00330, EC 2.7.4.6). Catalysed by nucleoside-diphosphate kinase: AX27061_1981.

Further reactions
- 5-Phospho-alpha-D-ribose 1-diphosphate + L-Glutamine => 5-Phosphoribosylamine. 5-Phosphoribosylamine + Diphosphate + L-Glutamate <=> L-Glutamine + 5-Phospho-alpha-D-ribose 1-diphosphate + H2O (R01072, EC 2.4.2.14). Catalysed by amidophosphoribosyltransferase: AX27061_2485.
- 2-(Formamido)-N1-(5'-phosphoribosyl)acetamidine => Aminoimidazole ribotide. ATP + 2-(Formamido)-N1-(5'-phosphoribosyl)acetamidine <=> ADP + Orthophosphate + Aminoimidazole ribotide (R04208, EC 6.3.3.1). Catalysed by phosphoribosylformylglycinamidine cyclo-ligase: AX27061_0923.
- Aminoimidazole ribotide => 5-Carboxyamino-1-(5-phospho-D-ribosyl)imidazole. ATP + Aminoimidazole ribotide + HCO3- <=> ADP + Orthophosphate + 5-Carboxyamino-1-(5-phospho-D-ribosyl)imidazole (R07404, EC 6.3.4.18). Catalysed by 5-(carboxyamino)imidazole ribonucleotide synthase: AX27061_4868.
- 1-(5'-Phosphoribosyl)-5-amino-4-(N-succinocarboxamide)-imidazole <=> 1-(5'-Phosphoribosyl)-5-amino-4-imidazolecarboxamide. 1-(5'-Phosphoribosyl)-5-amino-4-(N-succinocarboxamide)-imidazole <=> Fumarate + 1-(5'-Phosphoribosyl)-5-amino-4-imidazolecarboxamide (R04559, EC 4.3.2.2). Catalysed by adenylosuccinate lyase: AX27061_1805.
- IMP => Inosine. IMP + H2O <=> Inosine + Orthophosphate (R01126, EC 3.1.3.5). Catalysed by 5'-nucleotidase: AX27061_5590.
- AMP => Adenosine. AMP + H2O <=> Adenosine + Orthophosphate (R00183, EC 3.1.3.5). Catalysed by 5'-nucleotidase: AX27061_5590.
- GMP => Guanosine. GMP + H2O <=> Guanosine + Orthophosphate (R01227, EC 3.1.3.5). Catalysed by 5'-nucleotidase: AX27061_5590.
- 1-(5'-Phosphoribosyl)-5-amino-4-imidazolecarboxamide <=> 5-Amino-4-imidazolecarboxyamide. 1-(5'-Phosphoribosyl)-5-amino-4-imidazolecarboxamide + Diphosphate <=> 5-Amino-4-imidazolecarboxyamide + 5-Phospho-alpha-D-ribose 1-diphosphate (R04378, EC 2.4.2.7). Catalysed by adenine phosphoribosyltransferase: AX27061_5747.
- dAMP <=> dADP. ATP + dAMP <=> ADP + dADP (R01547, EC 2.7.4.3). Catalysed by adenylate kinase: AX27061_3910.
- dADP <=> dATP. ATP + dADP <=> ADP + dATP (R01137, EC 2.7.4.6). Catalysed by nucleoside-diphosphate kinase: AX27061_1981.
- dAMP <=> Deoxyadenosine. dAMP + H2O <=> Deoxyadenosine + Orthophosphate (R02088, EC 3.1.3.5). Catalysed by 5'-nucleotidase: AX27061_5590.
- AMP <=> Adenine. AMP + Diphosphate <=> Adenine + 5-Phospho-alpha-D-ribose 1-diphosphate (R00190, EC 2.4.2.7). Catalysed by adenine phosphoribosyltransferase: AX27061_5747.
- Xanthosine 5'-phosphate => Xanthosine. Xanthosine 5'-phosphate + H2O <=> Xanthosine + Orthophosphate (R02719, EC 3.1.3.5). Catalysed by 5'-nucleotidase: AX27061_5590.
- dGDP <=> dGTP. ATP + dGDP <=> ADP + dGTP (R01857, EC 2.7.4.6). Catalysed by nucleoside-diphosphate kinase: AX27061_1981.
- dGMP <=> Deoxyguanosine. dGMP + H2O <=> Deoxyguanosine + Orthophosphate (R01968, EC 3.1.3.5). Catalysed by 5'-nucleotidase: AX27061_5590.
- N6-Succino-2-amino-2'-deoxyadenylate => dZMP. N6-Succino-2-amino-2'-deoxyadenylate <=> dZMP + Fumarate (R12851, EC 4.3.2.2). Catalysed by adenylosuccinate lyase: AX27061_1805.
- dZDP => dZTP. dZDP + ATP <=> dZTP + ADP (R12853, EC 2.7.4.6). Catalysed by nucleoside-diphosphate kinase: AX27061_1981.
- IDP <=> ITP. ATP + IDP <=> ADP + ITP (R00722, EC 2.7.4.6). Catalysed by nucleoside-diphosphate kinase: AX27061_1981.
- alpha-D-Ribose 1-phosphate <=> D-Ribose 5-phosphate (R01057, EC 5.4.2.2). Catalysed by phosphomannomutase / phosphoglucomutase: AX27061_4333, AX27061_5360.
- dIDP <=> dITP. ATP + dIDP <=> ADP + dITP (R03530, EC 2.7.4.6). Catalysed by nucleoside-diphosphate kinase: AX27061_1981.
- Sulfate => Adenylyl sulfate. ATP + Sulfate <=> Diphosphate + Adenylyl sulfate (R00529, EC 2.7.7.4). Catalysed by sulfate adenylyltransferase subunit 1: AX27061_1644; sulfate adenylyltransferase subunit 2: AX27061_1643.

Modules complete in this genome
- De novo purine biosynthesis, PRPP + glutamine => IMP (M00048)
- Adenine ribonucleotide biosynthesis, IMP => ADP,ATP (M00049)
